Alanine, aspartate and glutamate metabolism in an organism or community that the file does not name
Subsystem of GCF_964063445.1_Pediococcus_parvulus_IOEB-8801_protein_gapfilled_noO2_appliedMedium (Shinzen31/models_gapfilled), a genome-scale metabolic model of an organism or community that the file does not name. It holds 11 reactions and 17 genes.
The model file names no subsystems; reactions are grouped by the subsystem or pathway that their identifiers have in BiGG, VMH, KEGG or MetaCyc, so a group may be only a fragment of its pathway.

- 4-Oxobutanoate + H2O + NAD → NADH + Succinate + 2 H+ in the cytosol. Succinate-semialdehyde:NAD+ oxidoreductase (EC 1.2.1.16, 1.2.1.24), encoded by WP_367371174.1 or WP_260266913.1.
- 2-Oxosuccinamate + H2O ⇌ Oxaloacetate + NH3 in the cytosol. 2-Oxosuccinamate amidohydrolase (EC 3.5.1.-, 3.5.1.3), no gene assigned.
- 2-Oxoglutarate + L-Aspartate ⇌ L-Glutamate + Oxaloacetate in the cytosol. L-Aspartate:2-oxoglutarate aminotransferase (EC 2.6.1.1), encoded by WP_367371014.1 or WP_367371137.1 or WP_367371264.1 or WP_260268001.1.
- L-Glutamine + D-fructose-6-phosphate ⇌ L-Glutamate + D-Glucosamine phosphate in the cytosol. L-glutamine:D-fructose-6-phosphate isomerase (deaminating) (EC 2.6.1.16), encoded by WP_367370876.1.
- 2-Oxoglutarate + L-Alanine ⇌ Pyruvate + L-Glutamate in the cytosol. L-Alanine:2-oxoglutarate aminotransferase (EC 2.6.1.2), no gene assigned.
- ATP + NH3 + L-Glutamate → ADP + Phosphate + L-Glutamine + H+ in the cytosol. L-Glutamate:ammonia ligase (ADP-forming) (EC 6.3.1.2), encoded by WP_367371005.1.
- H2O + L-Glutamine → L-Glutamate + NH3 in the cytosol. L-Glutamine amidohydrolase (EC 3.5.1.2, 3.5.1.38, 6.3.5.4), encoded by WP_068806411.1 or WP_068807248.1 or WP_367370988.1 or WP_367365606.1.
- H2O + ATP + L-Aspartate + L-Glutamine → PPi + AMP + L-Glutamate + 2 H+ + L-Asparagine in the cytosol. L-aspartate:L-glutamine amido-ligase (AMP-forming) (EC 6.3.5.4), encoded by WP_367370837.1 or WP_057783042.1.
- H2O + L-Asparagine → NH3 + L-Aspartate in the cytosol. L-Asparagine amidohydrolase (EC 3.5.1.1, 3.5.1.38), encoded by WP_057784745.1.
- L-Aspartate ⇌ D-Aspartate in the cytosol. aspartate racemase (EC 5.1.1.13), encoded by WP_367365840.1.
- H2O + 2 ATP + CO2 + NH3 → 2 ADP + Phosphate + 3 H+ + Carbamoylphosphate in the cytosol. Carbon-dioxide:ammonia ligase (ADP-forming,carbamate-phosphorylating) (EC 6.3.4.16, 6.3.4.16-), encoded by WP_367370826.1.

Genes: WP_068806411.1, WP_068807248.1, WP_367370988.1, WP_367365606.1, WP_367371174.1, WP_260266913.1, WP_367365840.1, WP_057784745.1, WP_367370876.1, WP_367371014.1, WP_367371137.1, WP_367371264.1, WP_260268001.1, WP_367370826.1, WP_367370837.1, WP_057783042.1, WP_367371005.1